Degradation of aromatic compounds in Toxoplasma gondii ME49
Subsystem of model_tgondii_dss (BioSystemsUM/merlinv4_paper), a genome-scale metabolic model of Toxoplasma gondii ME49. It holds 3 reactions and 2 genes.

- (2-Naphthyl)methanol + NAD+ <-> H+ + NADH + 2-Naphthaldehyde in the inside. (2-Naphthyl)methanol + NAD+ <=> 2-Naphthaldehyde + NADH + H+ (EC 1.1.1.1), encoded by TGME49_311780.
- Benzoylacetyl-CoA + CoA <-> Benzoyl-CoA + Acetyl-CoA in the inside. Benzoylacetyl-CoA + CoA <=> Benzoyl-CoA + Acetyl-CoA (EC 2.3.1.16), encoded by TGME49_273740.
- 1-Hydroxymethylnaphthalene + NAD+ <-> H+ + 1-Naphthaldehyde + NADH in the inside. 1-Hydroxymethylnaphthalene + NAD+ <=> 1-Naphthaldehyde + NADH + H+ (EC 1.1.1.1), encoded by TGME49_311780.

Genes: TGME49_311780, TGME49_273740